Butanoate metabolism in Rhodobacter sphaeroides (strain ATCC 17023 / 2.4.1 / NCIB 8253 / DSM 158)
Subsystem of Path2Models BMID000000140612, a genome-scale metabolic model of Rhodobacter sphaeroides (strain ATCC 17023 / 2.4.1 / NCIB 8253 / DSM 158). It holds 24 reactions and 60 genes.
The model assigns no subsystems; reactions are grouped by the KEGG pathway of their KEGG reaction, so a group may be only a fragment of its pathway. Arrows are two-way because the pipeline did not curate directions.

1. (S)-3-Hydroxybutanoyl-CoA hydro-lyase (MNXR1863_i), EC 4.2.1.-, 4.2.1.116, 4.2.1.17, 4.2.1.55
   H2O + crotonoyl-CoA(4-) <=> (S)-3-hydroxybutanoyl-CoA(4-)  (intracellular)
   Genes: RSP_2196 or RSP_1340 or MetaCyc_GJAS_3127_MONOMER or MetaCyc_GJAS_2935_MONOMER

2. (S)-3-Hydroxybutanoyl-CoA:NAD+ oxidoreductase (MNXR2899_i), EC 1.1.1.157, 1.1.1.211, 1.1.1.35
   H(+) + NADH(2-) + acetoacetyl-CoA(4-) <=> (S)-3-hydroxybutanoyl-CoA(4-) + NAD(+)  (intracellular)
   Genes: RSP_2196 or RSP_3535 or RSP_1687

3. (S)-3-Hydroxybutanoyl-CoA 3-epimerase (MNXR6494_i), EC 5.1.2.3
   (R)-3-hydroxybutanoyl-CoA(4-) <=> (S)-3-hydroxybutanoyl-CoA(4-)  (intracellular)
   Genes: RSP_2196

4. (S)-3-Hydroxybutanoyl-CoA:NADP+ oxidoreductase (MNXR5688_i), EC 1.1.1.157, 1.1.1.35
   H(+) + acetoacetyl-CoA(4-) + NADPH <=> (S)-3-hydroxybutanoyl-CoA(4-) + NADP(+)  (intracellular)
   Genes: RSP_1687 or RSP_2196 or RSP_3535

5. Succinate-semialdehyde:NADP+ oxidoreductase (MNXR4910_i), EC 1.2.1.16, 1.2.1.79
   2 H(+) + succinate(2-) + NADPH <=> 4-oxobutanoate + H2O + NADP(+)  (intracellular)
   Genes: RSP_1012 or RSP_4032 or MetaCyc_GJAS_2690_MONOMER or MetaCyc_GJAS_3967_MONOMER

6. (R)-3-Hydroxybutanoyl-CoA:NADP+ oxidoreductase (MNXR11014_i), EC 1.1.1.36
   H(+) + acetoacetyl-CoA(4-) + NADPH <=> (R)-3-hydroxybutanoyl-CoA(4-) + NADP(+)  (intracellular)
   Genes: RSP_0747 or RSP_3963

7. (3R)-3-Hydroxybutanoyl-CoA hydro-lyase (MNXR154_i), EC 1.1.1.36, 4.2.1.55
   H2O + crotonoyl-CoA(4-) <=> (R)-3-hydroxybutanoyl-CoA(4-)  (intracellular)
   Genes: RSP_1340 or MetaCyc_GJAS_3022_MONOMER

8. R04254 (MNXR36007_i), EC 2.3.1.-
   CoA + poly(3-hydroxybutyrate) <=> (R)-3-hydroxybutanoyl-CoA(4-)  (intracellular)
   Genes: RSP_0382 or RSP_1257

9. R03545 (MNXR5472_i), EC 1.1.1.-
   H(+) + butanal + NADPH <=> butan-1-ol + NADP(+)  (intracellular)
   Genes: RSP_1475 or RSP_1781 or RSP_2039 or RSP_2313 or RSP_2317 or RSP_2661 or RSP_3072

10. R03544 (MNXR15352_i), EC 1.1.1.-
   H(+) + NADH(2-) + butanal <=> butan-1-ol + NAD(+)  (intracellular)
   Genes: RSP_1475 or RSP_1781 or RSP_2039 or RSP_2313 or RSP_2317 or RSP_2661 or RSP_3072

11. (R)-3-Hydroxybutanoate:NAD+ oxidoreductase (MNXR943_i), EC 1.1.1.30
   (R)-3-hydroxybutanoate + NAD(+) <=> H(+) + NADH(2-) + acetoacetate  (intracellular)
   Genes: RSP_2857 or MetaCyc_GJAS_1417_MONOMER

12. (S)-3-hydroxy-3-methylglutaryl-CoA acetoacetate-lyase (acetyl-CoA-forming) (MNXR2984_i), EC 4.1.3.4
   acetoacetate + acetyl-CoA(4-) <=> (3S)-3-hydroxy-3-methylglutaryl-CoA(5-)  (intracellular)
   Genes: RSP_2510 or MetaCyc_GJAS_1131_MONOMER

13. succinyl-CoA:acetoacetate CoA-transferase (MNXR3946_i), EC 2.8.3.5
   acetoacetate + succinyl-CoA(5-) <=> acetoacetyl-CoA(4-) + succinate(2-)  (intracellular)
   Genes: RSP_1914

14. Acetyl-CoA:acetyl-CoA C-acetyltransferase (MNXR341_i), EC 2.3.1.16, 2.3.1.9
   CoA + acetoacetyl-CoA(4-) <=> 2 acetyl-CoA(4-)  (intracellular)
   Genes: RSP_0745 or RSP_1354 or RSP_2197 or RSP_3184

15. Acetyl-CoA:formate C-acetyltransferase (MNXR4175_i), EC 1.97.1.4, 2.3.1.54
   CoA + pyruvate <=> acetyl-CoA(4-) + formate  (intracellular)
   Genes: RSP_0962 or RSP_2968 or RSP_3974 or RSP_4047 or RSP_4049 or RSP_4050

16. pyruvate:ferredoxin 2-oxidoreductase (CoA-acetylating) (MNXR56605_i), EC 1.2.7.-, 1.2.7.1
   H(+) + CO(2) + reduced ferredoxin + acetyl-CoA(4-) <=> CoA + oxidized ferredoxin + pyruvate  (intracellular)
   Genes: RSP_0962 or RSP_2968 or RSP_3974 or RSP_4047 or RSP_4049 or RSP_4050

17. 4-aminobutyrate transaminase (pyruvate dependent) (MNXR22781_i), EC 2.6.1.-, 2.6.1.96
   4-oxobutanoate + L-alanine zwitterion <=> 4-aminobutanoate + pyruvate  (intracellular)
   Genes: RSP_3261 or RSP_2176C or RSP_2176N

18. 4-aminobutanoate:2-oxoglutarate aminotransferase (MNXR30569_i), EC 2.6.1.19
   4-oxobutanoate + L-glutamate <=> 4-aminobutanoate + 2-oxoglutarate  (intracellular)
   Genes: RSP_2176C or RSP_2176N or RSP_3261

19. pyruvate:pyruvate acetaldehydetransferase (decarboxylating) (MNXR392_i), EC 2.2.1.6, 4.1.3.18
   H(+) + 2 pyruvate <=> CO(2) + 2-acetyllactate  (intracellular)
   Genes: RSP_2636 or RSP_2637 or RSP_3155 or MetaCyc_GJAS_3291_MONOMER or MetaCyc_GJAS_3412_MONOMER or MetaCyc_GJAS_1253_MONOMER or MetaCyc_GJAS_1254_MONOMER or MetaCyc_GJAS_3988_MONOMER

20. (R)-Malate:NAD+ oxidoreductase (decarboxylating) (MNXR3382_i), EC 1.1.1.83
   (R)-malate(2-) + NAD(+) <=> NADH(2-) + CO(2) + pyruvate  (intracellular)
   Genes: RSP_3388 or RSP_3389 or RSP_4031

21. Succinate-semialdehyde:NAD+ oxidoreductase (MNXR4909_i), EC 1.2.1.16, 1.2.1.24
   2 H(+) + NADH(2-) + succinate(2-) <=> 4-oxobutanoate + H2O + NAD(+)  (intracellular)
   Genes: RSP_1012 or RSP_4032

22. Butanoyl-CoA:acetate CoA-transferase (MNXR980_i), EC 2.8.3.8
   acetyl-CoA(4-) + butyrate <=> butanoyl-CoA + acetate  (intracellular)
   Genes: MetaCyc_GJAS_508_MONOMER

23. butanal:NADP+ oxidoreductase (CoA-acylating) (MNXR6304_i), EC 1.2.1.10, 1.2.1.57
   H(+) + butanoyl-CoA + NADPH <=> butanal + CoA + NADP(+)  (intracellular)

24. Succinate:ubiquinone oxidoreductase (MNXR35686_i), EC 1.3.5.1
   succinate(2-) + Ubiquinone <=> Ubiquinol + fumarate(2-)  (intracellular)
   Genes: RSP_0974 or RSP_0975 or RSP_0976 or RSP_0979 or RSP_3147 or RSP_3148 or RSP_3149 or RSP_3150

Genes: RSP_2196, RSP_3535, RSP_1687, RSP_1340, MetaCyc_GJAS_3127_MONOMER, MetaCyc_GJAS_2935_MONOMER, RSP_0745, RSP_1354, RSP_2197, RSP_3184, RSP_2510, MetaCyc_GJAS_1131_MONOMER, RSP_2857, MetaCyc_GJAS_1417_MONOMER, RSP_1914, RSP_1012, RSP_4032, MetaCyc_GJAS_2690_MONOMER, MetaCyc_GJAS_3967_MONOMER, RSP_2176C, RSP_2176N, RSP_3261, RSP_2636, RSP_2637, RSP_3155, MetaCyc_GJAS_3291_MONOMER, MetaCyc_GJAS_3412_MONOMER, MetaCyc_GJAS_1253_MONOMER, MetaCyc_GJAS_1254_MONOMER, MetaCyc_GJAS_3988_MONOMER, RSP_0747, RSP_3963, MetaCyc_GJAS_3022_MONOMER, RSP_0382, RSP_1257, RSP_1475, RSP_1781, RSP_2039, RSP_2313, RSP_2317, RSP_2661, RSP_3072, RSP_3388, RSP_3389, RSP_4031, RSP_0962, RSP_2968, RSP_3974, RSP_4047, RSP_4049, RSP_4050, RSP_0974, RSP_0975, RSP_0976, RSP_0979, RSP_3147, RSP_3148, RSP_3149, RSP_3150, MetaCyc_GJAS_508_MONOMER